Phospholipid Biosynthesis CL(14:1(9Z)/14:1(9Z)/18:1(11Z)/26:1(9Z)) (PW759934)

Organism: Escherichia coli
Category: Metabolic

Summary:
Phospholipids are membrane components in E. coli. The major phospholipids of E. coli are phosphatidylethanolamine, phosphatidylglycerol and cardiolipin. All phospholipids contain sn-glycerol-3-phosphate esterified with fatty acids at the sn-1 and sn-2 positions. The reaction starts from a glycerone phosphate (dihydroxyacetone phosphate) produced in glycolysis. The glycerone phosphate is transformed to a sn-glycerol 3-phosphate (glycerol 3 phosphate) by NADPH driven glycerol-3-phosphate dehydrogenase. Sn-glycerol 3-phosphate is transformed to a 1-acyl-sn-glycerol 3-phosphate(1-oleyl-2-lyso-phosphatidate , 1-palmitoylglycerol 3-phosphate , 1-stearoyl-sn-glycerol 3-phosphate). This can be achieve by a sn-glycerol-3-phosphate 1-0-acyltransferase that interacts either with a long-chain acyl-CoA or with an acyl-[acp]. The 1-acyl-sn-glycerol 3-phosphate is transformed into a 1,2-diacyl-sn-glycerol 3-phosphate through a 1-acylglycerol-3-phosphate O-acyltransferase. This compound is then converted into a CPD-diacylglycerol through a CTP (phosphatidate cytididyltransferase. CPD-diacylglycerol can be transformed either to a L-1-phosphatidylserine or a L-1-phosphatidylglycerol-phosphate through a phosphatidylserine synthase or a phosphatidylglycerophosphate synthase respectively. The L-1-phosphatidylserine transforms into L-1-phosphatidylethanolamine through a phosphatidylserine decarboxylase, o the other hand L-1-phosphatidylglycerol-phosphate gets transformed into a L-1-phosphatidyl-glycerol through a phosphatidylglycerophosphatase. These 2 products combines produce a cardiolipin and a ethanolamine. The L-1 phosphatidyl-glycerol can also interact with cardiolipin synthase resulting in a glycerol and a cardiolipin.

References:
PMID 26443744